Pathway: Lysine degradation - Capnocytophaga sp. H2931
KEGG pathway capq00310
Organism: Capnocytophaga sp. H2931 (Prokaryotes > Bacteria > Bacteroidota > Capnocytophaga)
Genes are placed on KEGG's reference pathway by orthology. The organism may not use every step.
Class: Metabolism > Amino acid metabolism

Reactions:
- 5-Oxopentanoate <=> Glutarate. 5-Oxopentanoate + NAD+ + H2O <=> Glutarate + NADH + H+ (R02401, EC 1.2.1.20). Catalysed by succinate-semialdehyde dehydrogenase / glutarate-semialdehyde dehydrogenase: CGC52_02600.
- [Dihydrolipoyllysine-residue succinyltransferase] S-glutaryldihydrolipoyllysine => Glutaryl-CoA. Glutaryl-CoA + Enzyme N6-(dihydrolipoyl)lysine <=> CoA + [Dihydrolipoyllysine-residue succinyltransferase] S-glutaryldihydrolipoyllysine (R02571, EC 2.3.1.61). Catalysed by 2-oxoglutarate dehydrogenase E2 component (dihydrolipoamide succinyltransferase): CGC52_09430, CGC52_09180.
- Enzyme N6-(dihydrolipoyl)lysine => Enzyme N6-(lipoyl)lysine. Enzyme N6-(dihydrolipoyl)lysine + NAD+ <=> Enzyme N6-(lipoyl)lysine + NADH + H+ (R07618, EC 1.8.1.4). Catalysed by dihydrolipoyl dehydrogenase: lpdA (CGC52_01575), lpdA (CGC52_02375).
